A KEGG organism pathway
Organism: Salmonella enterica subsp. enterica serovar Bovismorbificans (Prokaryotes > Bacteria > Enterobacteria > Salmonella)
The steps and any description are KEGG's general ones. This genome's genes are matched to them by orthology.

[Reaction sequence 1]
(1) D-Glucose 1-phosphate => dTDP-glucose. dTTP + D-Glucose 1-phosphate <=> Diphosphate + dTDP-glucose (R02328, EC 2.7.7.24). Catalysed by glucose-1-phosphate thymidylyltransferase: rfbA (BN855_21840), BN855_40010.
(2) dTDP-glucose => dTDP-4-oxo-6-deoxy-D-glucose. dTDP-glucose <=> dTDP-4-oxo-6-deoxy-D-glucose + H2O (R06513, EC 4.2.1.46). Catalysed by dTDP-glucose 4,6-dehydratase: BN855_21860, rffG (BN855_40000).
(3) dTDP-4-oxo-6-deoxy-D-glucose <=> dTDP-4-dehydro-beta-L-rhamnose (R06514, EC 5.1.3.13). Catalysed by dTDP-4-dehydrorhamnose 3,5-epimerase: rfbC (BN855_21830).
(4) dTDP-4-dehydro-beta-L-rhamnose => dTDP-L-rhamnose. dTDP-L-rhamnose + NADP+ <=> dTDP-4-dehydro-beta-L-rhamnose + NADPH + H+ (R02777, EC 1.1.1.133). Catalysed by dTDP-4-dehydrorhamnose reductase: rfbD (BN855_21850).

[Compounds on the reference map, across all species]
D-Glucose 1-phosphate; dTDP-4-dehydro-beta-L-rhamnose; dTDP-glucose; dTDP-6-deoxy-beta-L-talose; dTDP-L-rhamnose; dTDP-4-amino-4,6-dideoxy-D-glucose; dTDP-D-glucuronate; dTDP-3,4-dioxo-2,6-dideoxy-D-glucose; dTDP-D-fucose; dTDP-4-dimethylamino-4,6-dideoxy-5-C-methyl-D-allose; dTDP-4-oxo-5-C-methyl-L-rhamnose; dTDP-4-amino-4,6-dideoxy-5-C-methyl-D-allose; dTDP-4-oxo-6-deoxy-D-glucose; dTDP-3-oxo-6-deoxy-D-glucose; dTDP-3-oxo-4,6-dideoxy-D-glucose; dTDP-3-amino-3,4,6-trideoxy-D-glucose; dTDP-D-desosamine; dTDP-6-deoxy-D-allose; dTDP-3-methyl-4-oxo-2,6-dideoxy-L-allose; dTDP-L-mycarose; Maltol; dTDP-L-megosamine; dTDP-L-olivose; dTDP-L-oleandrose; dTDP-4-oxo-2,6-dideoxy-D-glucose; dTDP-3-amino-3,6-dideoxy-D-glucose; dTDP-4-oxo-6-deoxy-D-allose; dTDP-4-oxo-2,6-dideoxy-L-mannose; dTDP-4-oxo-2,6-dideoxy-D-allose; dTDP-D-mycaminose; dTDP-3-amino-2,3,6-trideoxy-4-keto-D-glucose; dTDP-5-dimethyl-L-lyxose; dTDP-3-oxo-2,6-dideoxy-D-glucose; dTDP-2,6-dideoxy-D-kanosamine; dTDP-D-angolosamine; dTDP-4-oxo-2,3,6-trideoxy-D-glucose; dTDP-4-amino-2,3,4,6-tetradeoxy-D-glucose; dTDP-D-forosamine; dTDP-3-methyl-4-oxo-2,6-dideoxy-D-glucose; dTDP-3-amino-3,6-dideoxy-alpha-D-galactopyranose; dTDP-3-dimethylamino-3,6-dideoxy-alpha-D-galactopyranose; dTDP-3-dehydro-6-deoxy-alpha-D-galactopyranose; dTDP-3-acetamido-3,6-dideoxy-alpha-D-galactopyranose; dTDP-alpha-D-fucofuranose; dTDP-3-O-methyl-4-oxo-2,6-dideoxy-L-mannose; dTDP-3-N,N-dimethylamino-2,3,6-trideoxy-4-keto-D-glucose; dTDP-3-N,N-dimethylamino-4-oxo-2,3,6-trideoxy-L-allose; dTDP-4-hydroxyamino-4,6-dideoxy-alpha-D-glucose; dTDP-4-deoxy-4-thio-alpha-D-digitoxose; dTDP-3-O-methyl-beta-L-rhamnose; dTDP-4-oxo-alpha-D-xylose; dTDP-4-oxo-2-deoxy-alpha-D-pentos-2-ene; dTDP-4-oxo-2-deoxy-beta-L-xylose; dTDP-4-amino-2,4-dideoxy-beta-L-xylose; dTDP-4-methylamino-2,4-dideoxy-beta-L-xylose; dTDP-4-ethylamino-3-O-methyl-2,4-dideoxy-L-threo-pentopyranose; dTDP-3-methyl-4-oxo-alpha-D-ribopyranose; dTDP-madurosamine

The pathway described above: Polyketide sugar unit biosynthesis - Salmonella enterica subsp. enterica serovar Bovismorbificans
KEGG pathway senb00523
Class: Metabolism > Metabolism of terpenoids and polyketides

[Modules complete in this genome]
* dTDP-L-Rha biosynthesis, Glc-1P => dTDP-L-Rha (M00793)

[Related pathways]
* Novobiocin biosynthesis; Amino sugar and nucleotide sugar metabolism; Streptomycin biosynthesis
